A KEGG organism pathway
Organism: Psychrobacter sp. AntiMn-1 (Prokaryotes > Bacteria > other Gammaproteobacteria > Psychrobacter)
Projected from a reference pathway through KEGG orthologs, so not all of it need apply to this organism.

Reactions:
- D-Glucose 1-phosphate => UDP-glucose. UTP + D-Glucose 1-phosphate <=> Diphosphate + UDP-glucose (R00289, EC 2.7.7.9). Catalysed by UTP--glucose-1-phosphate uridylyltransferase: AOT82_1677.
- D-Glucose 1-phosphate <=> D-Glucose 6-phosphate (R08639, EC 5.4.2.2). Catalysed by phosphomannomutase / phosphoglucomutase: AOT82_2558.
- D-Glucose 6-phosphate <=> D-Fructose 6-phosphate (R00771, EC 5.3.1.9). Catalysed by glucose-6-phosphate isomerase: AOT82_1676.

Name of this pathway: Starch and sucrose metabolism - Psychrobacter sp. AntiMn-1
KEGG pathway psya00500
Class: Metabolism > Carbohydrate metabolism
